Reactions with no subsystem in Escherichia coli (genome 562.63863) (part 4 of 4)
Subsystem of BiGGr 562_63863, a genome-scale metabolic model of Escherichia coli (genome 562.63863). It holds 581 reactions and 261 genes.

- H2O + Phosphatidylglycerol (dioctadec-11-enoyl, n-C18:1) → 1-Acyl-sn-glycero-3-phosphoglycerol (n-C18:1) + hydron + oleate in the periplasm. Phospholipase A2 (phosphatidylglycerol, n-C18:1) (periplasm), encoded by AMNPINJH_04552.
- 1-Acyl-sn-glycero-3-phosphoglycerol (n-C18:1) + H2O → sn-glycero-3-phosphoglycerol(1-) + hydron + oleate in the periplasm. Lysophospholipase L1 (2-acylglycerophosphoglycerol, n-C18:1) (periplasm), encoded by AMNPINJH_03482.
- 2 Phosphatidylglycerol (didodecanoyl, n-C12:0) ⇌ Cardiolipin (tetradodecanoyl, n-C12:0) + glycerol in the periplasm. Cardiolipin synthase (periplasmic, n-C12:0), encoded by AMNPINJH_03116 or AMNPINJH_02659.
- Cardiolipin (tetradodecanoyl, n-C12:0) + H2O → hydron + 1,2-didodecanoyl-sn-glycerol 3-phosphate + Phosphatidylglycerol (didodecanoyl, n-C12:0) in the periplasm. Cardiolipin hydrolase (periplasm, n-C12:0), no gene assigned.
- H2O + 1,2-didodecanoyl-sn-glycerol 3-phosphate → 1,2-dilauroyl-sn-glycerol + phosphate in the periplasm. Phosphatidate phosphatase (periplasmic, n-C12:0), encoded by AMNPINJH_02584.
- H2O + 1,2-didodecanoyl-sn-glycerol 3-phosphate → 1-lauroyl-sn-glycerol 3-phosphate(2-) + dodecanoate + hydron in the periplasm. Phospholipase A2 (phosphatidate, n-C12:0) (periplasm), encoded by AMNPINJH_04552.
- H2O + 1,2-didodecanoyl-sn-glycerol 3-phosphate → 2-dodecanoyl-sn-glycerol 3-phosphate + dodecanoate in the periplasm. Phospholipase A1 (phosphatidate, n-C12:0) (periplasm), encoded by AMNPINJH_04552.
- H2O + Phosphatidylglycerol (didodecanoyl, n-C12:0) → 2-Acyl-sn-glycero-3-phosphoglycerol (n-C12:0) + dodecanoate + hydron in the periplasm. Phospholipase A1 (phosphatidylglycerol, n-C12:0) (periplasm), encoded by AMNPINJH_04552.
- H2O + Phosphatidylglycerol (didodecanoyl, n-C12:0) → 1-Acyl-sn-glycero-3-phosphoglycerol (n-C12:0) + dodecanoate + hydron in the periplasm. Phospholipase A2 (phosphatidylglycerol, n-C12:0) (periplasm), encoded by AMNPINJH_04552.
- 1-Acyl-sn-glycero-3-phosphoglycerol (n-C12:0) + H2O → dodecanoate + sn-glycero-3-phosphoglycerol(1-) + hydron in the periplasm. Lysophospholipase L1 (2-acylglycerophosphoglycerol, n-C12:0) (periplasm), encoded by AMNPINJH_03482.
- 2 Phosphatidylglycerol (dihexadecanoyl, n-C16:0) ⇌ Cardiolipin (tetrahexadecanoyl, n-C16:0) + glycerol in the periplasm. Cardiolipin synthase (periplasmic, n-C16:0), encoded by AMNPINJH_03116 or AMNPINJH_02659.
- Cardiolipin (tetrahexadecanoyl, n-C16:0) + H2O → hydron + 1,2-dihexadecanoyl-sn-glycerol-3-phosphate(2-) + Phosphatidylglycerol (dihexadecanoyl, n-C16:0) in the periplasm. Cardiolipin hydrolase (periplasm, n-C16:0), no gene assigned.
- Applipoprotein + Phosphatidylglycerol (dihexadecanoyl, n-C16:0) → 2-Acyl-sn-glycero-3-phosphoglycerol (n-C16:0) + Lipoprotein in the periplasm. Apolipoprotein N-acyltransferase (phosphatidylglycerol, periplasm), encoded by AMNPINJH_02204 and AMNPINJH_03322.
- H2O + Phosphatidylglycerol (dihexadecanoyl, n-C16:0) → 1-hexadecanoyl-sn-glycero-3-phospho-(1'-sn-glycerol)(1-) + hydron + hexadecanoate in the periplasm. Phospholipase A2 (phosphatidylglycerol, n-C16:0) (periplasm), encoded by AMNPINJH_04552.
- H2O + Phosphatidylglycerol (dihexadecanoyl, n-C16:0) → 2-Acyl-sn-glycero-3-phosphoglycerol (n-C16:0) + hydron + hexadecanoate in the periplasm. Phospholipase A1 (phosphatidylglycerol, n-C16:0) (periplasm), encoded by AMNPINJH_04552.
- H2O + 1,2-dihexadecanoyl-sn-glycerol-3-phosphate(2-) → 2-hexadecanoyl-sn-glycerol 3-phosphate + hexadecanoate in the periplasm. Phospholipase A1 (phosphatidate, n-C16:0) (periplasm), encoded by AMNPINJH_04552.
- 2 Phosphatidylglycerol (dihexadec-9-enoyl, n-C16:1) ⇌ Cardiolipin (tetrahexadec-9-enoyl, n-C16:1) + glycerol in the periplasm. Cardiolipin synthase (periplasmic, n-C16:1), encoded by AMNPINJH_02659 or AMNPINJH_03116.
- Cardiolipin (tetrahexadec-9-enoyl, n-C16:1) + H2O → hydron + 1,2-dihexadec-9-enoyl-sn-glycerol 3-phosphate + Phosphatidylglycerol (dihexadec-9-enoyl, n-C16:1) in the periplasm. Cardiolipin hydrolase (periplasm, n-C16:1), no gene assigned.
- H2O + 1,2-dihexadec-9-enoyl-sn-glycerol 3-phosphate → 1,2-di-palmitoleoyl-2-sn-glycerol + phosphate in the periplasm. Phosphatidate phosphatase (periplasmic, n-C16:1), encoded by AMNPINJH_02584.
- H2O + 1,2-dihexadec-9-enoyl-sn-glycerol 3-phosphate → 1-hexadec-9-enoyl-sn-glycerol 3-phosphate + hydron + palmitoleate in the periplasm. Phospholipase A2 (phosphatidate, n-C16:1) (periplasm), encoded by AMNPINJH_04552.
- 1-hexadec-9-enoyl-sn-glycerol 3-phosphate + H2O → sn-glycerol 3-phosphate(2-) + hydron + palmitoleate in the periplasm. Lysophospholipase L1 (2-acylglycerophosphotidate, n-C16:1) (periplasm), encoded by AMNPINJH_03482.
- H2O + 1,2-dihexadec-9-enoyl-sn-glycerol 3-phosphate → 2-hexadec-9-enoyl-sn-glycerol 3-phosphate + palmitoleate in the periplasm. Phospholipase A1 (phosphatidate, n-C16:1) (periplasm), encoded by AMNPINJH_04552.
- H2O + Phosphatidylglycerol (dihexadec-9-enoyl, n-C16:1) → 2-Acyl-sn-glycero-3-phosphoglycerol (n-C16:1) + hydron + palmitoleate in the periplasm. Phospholipase A1 (phosphatidylglycerol, n-C16:1) (periplasm), encoded by AMNPINJH_04552.
- H2O + Phosphatidylglycerol (dihexadec-9-enoyl, n-C16:1) → 1-Acyl-sn-glycero-3-phosphoglycerol (n-C16:1) + hydron + palmitoleate in the periplasm. Phospholipase A2 (phosphatidylglycerol, n-C16:1) (periplasm), encoded by AMNPINJH_04552.
- 1-Acyl-sn-glycero-3-phosphoglycerol (n-C16:1) + H2O → sn-glycero-3-phosphoglycerol(1-) + hydron + palmitoleate in the periplasm. Lysophospholipase L1 (2-acylglycerophosphoglycerol, n-C16:1) (periplasm), encoded by AMNPINJH_03482.
- 2 Phosphatidylglycerol (ditetradec-7-enoyl, n-C14:1) ⇌ Cardiolipin (tetratetradec-7-enoyl, n-C14:1) + glycerol in the periplasm. Cardiolipin synthase (periplasmic, n-C14:1), encoded by AMNPINJH_02659 or AMNPINJH_03116.
- Cardiolipin (tetratetradec-7-enoyl, n-C14:1) + H2O → hydron + 1,2-ditetradec-7-enoyl-sn-glycerol 3-phosphate + Phosphatidylglycerol (ditetradec-7-enoyl, n-C14:1) in the periplasm. Cardiolipin hydrolase (periplasm, n-C14:1), no gene assigned.
- H2O + 1,2-ditetradec-7-enoyl-sn-glycerol 3-phosphate → 1,2-di-(7Z-tetradecenoyl)-sn-glycerol + phosphate in the periplasm. Phosphatidate phosphatase (periplasmic, n-C14:1), encoded by AMNPINJH_02584.
- H2O + 1,2-ditetradec-7-enoyl-sn-glycerol 3-phosphate → 1-tetradec-7-enoyl-sn-glycerol 3-phosphate + hydron + myristoleate in the periplasm. Phospholipase A2 (phosphatidate, n-C14:1) (periplasm), encoded by AMNPINJH_04552.
- 1-tetradec-7-enoyl-sn-glycerol 3-phosphate + H2O → sn-glycerol 3-phosphate(2-) + hydron + myristoleate in the periplasm. Lysophospholipase L1 (2-acylglycerophosphotidate, n-C14:1) (periplasm), encoded by AMNPINJH_03482.
- H2O + 1,2-ditetradec-7-enoyl-sn-glycerol 3-phosphate → 2-tetradec-7-enoyl-sn-glycerol 3-phosphate + myristoleate in the periplasm. Phospholipase A1 (phosphatidate, n-C14:1) (periplasm), encoded by AMNPINJH_04552.
- H2O + Phosphatidylglycerol (ditetradec-7-enoyl, n-C14:1) → 2-Acyl-sn-glycero-3-phosphoglycerol (n-C14:1) + hydron + myristoleate in the periplasm. Phospholipase A1 (phosphatidylglycerol, n-C14:1) (periplasm), encoded by AMNPINJH_04552.
- H2O + Phosphatidylglycerol (ditetradec-7-enoyl, n-C14:1) → 1-Acyl-sn-glycero-3-phosphoglycerol (n-C14:1) + hydron + myristoleate in the periplasm. Phospholipase A2 (phosphatidylglycerol, n-C14:1) (periplasm), encoded by AMNPINJH_04552.
- 1-Acyl-sn-glycero-3-phosphoglycerol (n-C14:1) + H2O → sn-glycero-3-phosphoglycerol(1-) + hydron + myristoleate in the periplasm. Lysophospholipase L1 (2-acylglycerophosphoglycerol, n-C14:1) (periplasm), encoded by AMNPINJH_03482.
- H2O + Phosphatidylglycerophosphate (ditetradec-7-enoyl, n-C14:1) → Phosphatidylglycerol (ditetradec-7-enoyl, n-C14:1) + phosphate in the periplasm. Phosphatidylglycerol phosphate phosphatase (periplasm, n-C14:1), encoded by AMNPINJH_03561 or AMNPINJH_02584.
- H2O + Phosphatidylglycerophosphate (dihexadecanoyl, n-C16:0) → Phosphatidylglycerol (dihexadecanoyl, n-C16:0) + phosphate in the periplasm. Phosphatidylglycerol phosphate phosphatase (periplasm, n-C16:0), encoded by AMNPINJH_03561 or AMNPINJH_02584.
- H2O + Phosphatidylglycerophosphate (dioctadecanoyl, n-C18:0) → Phosphatidylglycerol (dioctadecanoyl, n-C18:0) + phosphate in the periplasm. Phosphatidylglycerol phosphate phosphatase (periplasm, n-C18:0), encoded by AMNPINJH_03561 or AMNPINJH_02584.
- 2-tetradec-7-enoyl-sn-glycerol 3-phosphate + H2O → sn-glycerol 3-phosphate(2-) + 2 hydron + myristoleate in the cytosol. Lysophospholipase L2 (2-acylglycerophosphotidate, n-C14:1), encoded by AMNPINJH_04548.
- CDP-dipalmitoyl-sn-glycerol(2-) + sn-glycerol 3-phosphate(2-) → cytidine 5'-monophosphate(2-) + hydron + Phosphatidylglycerophosphate (dihexadecanoyl, n-C16:0) in the cytosol. Phosphatidylglycerol synthase (n-C16:0), encoded by AMNPINJH_01941.
- H2O + Phosphatidylglycerophosphate (dihexadecanoyl, n-C16:0) → Phosphatidylglycerol (dihexadecanoyl, n-C16:0) + phosphate in the cytosol. Phosphatidylglycerol phosphate phosphatase (n-C16:0), encoded by AMNPINJH_03561 or AMNPINJH_02584.
- Two linked disacharide pentapeptide murein units (uncrosslinked, middle of chain) → D-alanine + Two disacharide linked murein units, pentapeptide crosslinked tetrapeptide (A2pm->D-ala) (middle of chain) in the periplasm. Murein crosslinking transpeptidase 1A:(A2pm->D-ala) (periplasm), encoded by (AMNPINJH_03345 and AMNPINJH_03871 and AMNPINJH_00397) or (AMNPINJH_03345 and AMNPINJH_03871 and AMNPINJH_03803).
- H2O + Two disacharide linked murein units, pentapeptide crosslinked tetrapeptide (A2pm->D-ala) (middle of chain) → D-alanine + Two disacharide linked murein units, tetrapeptide corsslinked tetrapeptide (A2pm->D-ala) (middle of chain) in the periplasm. Murein D,D-carboxypeptidase (murein5px4p) (periplasm), encoded by AMNPINJH_03348 or AMNPINJH_00620 or AMNPINJH_03061 or AMNPINJH_01794 or AMNPINJH_03606 or AMNPINJH_01388.
- H2O + Two disacharide linked murein units, tetrapeptide corsslinked tetrapeptide (A2pm->D-ala) (middle of chain) → Two linked disacharide tetrapeptide murein units (uncrosslinked, middle of chain) in the periplasm. Murein D,D-endopeptidase (murein4px4p) (periplasm), encoded by AMNPINJH_00620 or AMNPINJH_01480 or AMNPINJH_01681 or AMNPINJH_02228 or AMNPINJH_02014 or AMNPINJH_01639 or AMNPINJH_03606.
- Two linked disacharide tetrapeptide murein units (uncrosslinked, middle of chain) → 2 N-Acetyl-D-glucosamine(anhydrous)N-Acetylmuramyl-tetrapeptide in the periplasm. Murein lytic transglycosylase (murein4p4p) (periplasm), encoded by AMNPINJH_00870 or AMNPINJH_03967 or AMNPINJH_01042 or AMNPINJH_01159 or AMNPINJH_02719 or AMNPINJH_01262 or AMNPINJH_03737 or AMNPINJH_02793.
- N-Acetyl-D-glucosamine(anhydrous)N-Acetylmuramyl-tetrapeptide + H2O → L-alanine-D-glutamate-meso-2,6-diaminoheptanedioate-D-alanine + N-Acetyl-D-glucosamine(anhydrous)N-Acetylmuramic acid in the periplasm. N-Acetyl-D-glucosamine(anhydrous)N-Acetylmuramyl-tetrapeptide amidase (periplasm), encoded by AMNPINJH_01040 or AMNPINJH_04179 or AMNPINJH_01383 or AMNPINJH_03033.
- L-alanine-D-glutamate-meso-2,6-diaminoheptanedioate-D-alanine + H2O → L-alanine-D-glutamate-meso-2,6-diaminoheptanedioate + D-alanine in the periplasm. Tetrapeptide L,D-carboxypeptidase (periplasm), encoded by AMNPINJH_01639.
- N-Acetyl-D-glucosamine(anhydrous)N-Acetylmuramyl-tetrapeptide + H2O → D-alanine + N-Acetyl-D-glucosamine(anhydrous)N-Acetylmuramyl-tripeptide in the periplasm. N-Acetyl-D-glucosamine(anhydrous)N-Acetylmuramyl-tetrapeptide L,D-carboxypeptidase (periplasmic), encoded by AMNPINJH_01639.
- N-Acetyl-D-glucosamine(anhydrous)N-Acetylmuramyl-tripeptide + H2O → L-alanine-D-glutamate-meso-2,6-diaminoheptanedioate + N-Acetyl-D-glucosamine(anhydrous)N-Acetylmuramic acid in the periplasm. N-Acetyl-D-glucosamine(anhydrous)N-Acetylmuramyl-tripeptide amidase (periplasm), encoded by AMNPINJH_04179 or AMNPINJH_01383 or AMNPINJH_01040 or AMNPINJH_03033.
- H2O + Two linked disacharide tetrapeptide murein units (uncrosslinked, middle of chain) → D-alanine + Two linked disacharide tetrapeptide and tripeptide murein units (uncrosslinked, middle of chain) in the periplasm. Murein L,D-carboxypeptidase (murein4p4p) (periplasm), encoded by AMNPINJH_02971 or AMNPINJH_01813 or AMNPINJH_02777 or AMNPINJH_02203 or AMNPINJH_03085.
- H2O + Two linked disacharide tetrapeptide and tripeptide murein units (uncrosslinked, middle of chain) → D-alanine + Two linked disacharide tripeptide murein units (uncrosslinked, middle of chain) in the periplasm. Murein L,D-carboxypeptidase (murein4p3p) (periplasm), encoded by AMNPINJH_02777 or AMNPINJH_03085 or AMNPINJH_01813 or AMNPINJH_02203 or AMNPINJH_02971.
- Two linked disacharide tripeptide murein units (uncrosslinked, middle of chain) → 2 N-Acetyl-D-glucosamine(anhydrous)N-Acetylmuramyl-tripeptide in the periplasm. Murein lytic transglycosylase (murein3p3p) (periplasm), encoded by AMNPINJH_03967 or AMNPINJH_01042 or AMNPINJH_01159 or AMNPINJH_02719 or AMNPINJH_00870 or AMNPINJH_01262 or AMNPINJH_03737 or AMNPINJH_02793.
- Two linked disacharide tetrapeptide and tripeptide murein units (uncrosslinked, middle of chain) → N-Acetyl-D-glucosamine(anhydrous)N-Acetylmuramyl-tripeptide + N-Acetyl-D-glucosamine(anhydrous)N-Acetylmuramyl-tetrapeptide in the periplasm. Murein lytic transglycosylase (murein4p3p) (periplasm), encoded by AMNPINJH_00870 or AMNPINJH_03967 or AMNPINJH_01042 or AMNPINJH_01159 or AMNPINJH_02719 or AMNPINJH_01262 or AMNPINJH_03737 or AMNPINJH_02793.
- H2O + Two disacharide linked murein units, pentapeptide crosslinked tetrapeptide (A2pm->D-ala) (middle of chain) → D-alanyl-D-alanine zwitterion + Two disacharide linked murein units, tripeptide crosslinked tetrapeptide (A2pm->D-ala) (middle of chain) in the periplasm. Murein L,D-carboxypeptidase (murein5px4p) (periplasm), encoded by AMNPINJH_02971 or AMNPINJH_01813 or AMNPINJH_02777 or AMNPINJH_02203 or AMNPINJH_03085.
- H2O + Two disacharide linked murein units, tripeptide crosslinked tetrapeptide (A2pm->D-ala) (middle of chain) → Two linked disacharide tetrapeptide and tripeptide murein units (uncrosslinked, middle of chain) in the periplasm. Murein D,D-endopeptidase (murein3px4p) (periplasm), encoded by AMNPINJH_00620 or AMNPINJH_01480 or AMNPINJH_01681 or AMNPINJH_02228 or AMNPINJH_02014 or AMNPINJH_01639 or AMNPINJH_03606.
- H2O + Two disacharide linked murein units, pentapeptide crosslinked tetrapeptide (A2pm->D-ala) (middle of chain) → Two linked disacharide pentapeptide and tetrapeptide murein units (uncrosslinked, middle of chain) in the periplasm. Murein D,D-endopeptidase (murein5px4p) (periplasm), encoded by AMNPINJH_00620 or AMNPINJH_01480 or AMNPINJH_01681 or AMNPINJH_01639 or AMNPINJH_03606 or AMNPINJH_02228 or AMNPINJH_02014.
- H2O + Two linked disacharide pentapeptide and tetrapeptide murein units (uncrosslinked, middle of chain) → D-alanine + Two linked disacharide tetrapeptide murein units (uncrosslinked, middle of chain) in the periplasm. Murein D,D-carboxypeptidase (murein5p4p) (periplasm), encoded by AMNPINJH_03348 or AMNPINJH_00620 or AMNPINJH_03061 or AMNPINJH_01794 or AMNPINJH_01388 or AMNPINJH_03606.
- Three linked disacharide pentapeptide murein units (uncrosslinked, middle of chain) → 2 D-alanine + Three disacharide linked murein units (pentapeptide crosslinked tetrapeptide (A2pm->D-ala) tetrapeptide corsslinked tetrapeptide (A2pm->D-ala)) (middle of chain) in the periplasm. Murein crosslinking transpeptidase 1A:(A2pm->D-ala) (periplasm), encoded by (AMNPINJH_03345 and AMNPINJH_03871 and AMNPINJH_00397) or (AMNPINJH_03345 and AMNPINJH_03871 and AMNPINJH_03803).
- H2O + Three disacharide linked murein units (pentapeptide crosslinked tetrapeptide (A2pm->D-ala) tetrapeptide corsslinked tetrapeptide (A2pm->D-ala)) (middle of chain) → D-alanine + Three disacharide linked murein units (tetrapeptide crosslinked tetrapeptide (A2pm->D-ala) & tetrapeptide corsslinked tetrapeptide (A2pm->D-ala)) (middle of chain) in the periplasm. Murein D,D-carboxypeptidase (murein5px4px4p) (periplasm), encoded by AMNPINJH_03348 or AMNPINJH_00620 or AMNPINJH_03061 or AMNPINJH_01794 or AMNPINJH_01388 or AMNPINJH_03606.
- H2O + Three disacharide linked murein units (tetrapeptide crosslinked tetrapeptide (A2pm->D-ala) & tetrapeptide corsslinked tetrapeptide (A2pm->D-ala)) (middle of chain) → Three disacharide linked murein units (tetrapeptide crosslinked tetrapeptide (A2pm->D-ala), one uncrosslinked tetrapaptide) (middle of chain) in the periplasm. Murein D,D-endopeptidase (murein4px4px4p) (periplasm), encoded by AMNPINJH_00620 or AMNPINJH_01480 or AMNPINJH_01681 or AMNPINJH_03606 or AMNPINJH_01639 or AMNPINJH_02228 or AMNPINJH_02014.
- Three disacharide linked murein units (tetrapeptide crosslinked tetrapeptide (A2pm->D-ala), one uncrosslinked tetrapaptide) (middle of chain) → N-Acetyl-D-glucosamine(anhydrous)N-Acetylmuramyl-tetrapeptide + Two disacharide linked murein units, tetrapeptide corsslinked tetrapeptide (A2pm->D-ala) (middle of chain) in the periplasm. Murein lytic transglycosylase (murein4px4p4p) (periplasm), encoded by AMNPINJH_03967 or AMNPINJH_01042 or AMNPINJH_01159 or AMNPINJH_02719 or AMNPINJH_00870 or AMNPINJH_01262 or AMNPINJH_03737 or AMNPINJH_02793.
- Two linked disacharide pentapeptide murein units (uncrosslinked, middle of chain) → D-alanyl-D-alanine zwitterion + Two disacharide linked murein units, pentapeptide corsslinked tripeptide (A2pm->A2pm) (middle of chain) in the periplasm. Murein crosslinking transpeptidase 1B:(A2pm->A2pm) (periplasm), encoded by AMNPINJH_02203 or AMNPINJH_02971.
- H2O + Two disacharide linked murein units, pentapeptide corsslinked tripeptide (A2pm->A2pm) (middle of chain) → D-alanyl-D-alanine zwitterion + Two disacharide linked murein units, tripeptide crosslinked tripeptide (A2pm->A2pm) (middle of chain) in the periplasm. Murein L,D-carboxypeptidase (murein5px3p) (periplasm), encoded by AMNPINJH_02971 or AMNPINJH_01813 or AMNPINJH_02777 or AMNPINJH_02203 or AMNPINJH_03085.
- H2O + Two disacharide linked murein units, tripeptide crosslinked tripeptide (A2pm->A2pm) (middle of chain) → Two linked disacharide tripeptide murein units (uncrosslinked, middle of chain) in the periplasm. Murein L,D-endopeptidase (murein3px3p) (periplasm), encoded by AMNPINJH_01480.
- H2O + Two disacharide linked murein units, pentapeptide corsslinked tripeptide (A2pm->A2pm) (middle of chain) → Two linked disacharide pentapeptide and tripeptide murein units (uncrosslinked, middle of chain) in the periplasm. Murein L,D-endopeptidase (murein5px3p) (periplasm), encoded by AMNPINJH_01480.
- H2O + Two linked disacharide pentapeptide and tripeptide murein units (uncrosslinked, middle of chain) → D-alanine + Two linked disacharide tetrapeptide and tripeptide murein units (uncrosslinked, middle of chain) in the periplasm. Murein D,D-carboxypeptidase (murein5p3p) (periplasm), encoded by AMNPINJH_03348 or AMNPINJH_00620 or AMNPINJH_03061 or AMNPINJH_01794 or AMNPINJH_01388 or AMNPINJH_03606.
- Protein disulfide isomerase II (oxidized) + 2 glutathionate(1-) → Protein disulfide isomerase II (reduced) + glutathione disulfide(2-) in the periplasm. DsbC:glutathione thiotransferase, encoded by AMNPINJH_00943.
- Periplasmic disulfide isomerase/thiol-disulphide oxidase (oxidized) + 2 glutathionate(1-) → Periplasmic disulfide isomerase/thiol-disulphide oxidase (reduced) + glutathione disulfide(2-) in the periplasm. DsbG:glutathione thiotransferase, encoded by AMNPINJH_03377.
- H2O + Phosphatidylethanolamine (ditetradec-7-enoyl, n-C14:1) → 1-Acyl-sn-glycero-3-phosphoethanolamine (n-C14:1) + hydron + myristoleate in the periplasm. Phospholipase A2 (phosphatidylethanolamine, n-C14:1) (periplasm), encoded by AMNPINJH_04552.
- 1-Acyl-sn-glycero-3-phosphoethanolamine (n-C14:1) + H2O → glycerophosphatidylethanolamine + hydron + myristoleate in the periplasm. Lysophospholipase L1 (2-acylglycerophosphoethanolamine, n-C14:1) (periplasm), encoded by AMNPINJH_03482.
- H2O + Phosphatidylethanolamine (dioctadec-11-enoyl, n-C18:1) → 1-Acyl-sn-glycero-3-phosphoethanolamine (n-C18:1) + hydron + oleate in the periplasm. Phospholipase A2 (phosphatidylethanolamine, n-C18:1) (periplasm), encoded by AMNPINJH_04552.
- 1-Acyl-sn-glycero-3-phosphoethanolamine (n-C18:1) + H2O → glycerophosphatidylethanolamine + hydron + oleate in the periplasm. Lysophospholipase L1 (2-acylglycerophosphoethanolamine, n-C18:1) (periplasm), encoded by AMNPINJH_03482.
- H2O + Phosphatidylethanolamine (ditetradecanoyl, n-C14:0) → 1-myristoyl-sn-glycero-3-phosphoethanolamine zwitterion + hydron + tetradecanoate in the periplasm. Phospholipase A2 (phosphatidylethanolamine, n-C14:0) (periplasm), encoded by AMNPINJH_04552.
- H2O + Two linked disacharide pentapeptide murein units (uncrosslinked, middle of chain) → D-alanine + Two linked disacharide pentapeptide and tetrapeptide murein units (uncrosslinked, middle of chain) in the periplasm. Murein D,D-carboxypeptidase (murein5p5p) (periplasm), encoded by AMNPINJH_03348 or AMNPINJH_00620 or AMNPINJH_03061 or AMNPINJH_01794 or AMNPINJH_01388 or AMNPINJH_03606.
- N-Acetyl-D-glucosamine(anhydrous)N-Acetylmuramyl-tetrapeptide + H2O → N-acetyl-D-glucosamine + 1,6-anhydrous-N-Acetylmuramyl-tetrapeptide in the cytosol. N-Acetyl-D-glucosamine(anhydrous)N-Acetylmuramyl-tetrapeptide beta -1,4-N-acetylglucosaminidase, encoded by AMNPINJH_02783.
- 1,6-anhydrous-N-Acetylmuramyl-tetrapeptide + H2O → D-alanine + 1,6-anhydrous-N-Acetylmuramyl-tripeptide in the cytosol. Anhydrous-N-Acetylmuramyl-tetrapeptide L,D-carboxypeptidase, encoded by AMNPINJH_02720.
- 1,6-anhydrous-N-Acetylmuramyl-tetrapeptide + H2O → L-alanine-D-glutamate-meso-2,6-diaminoheptanedioate-D-alanine + 1,6-anhydro-N-acetyl-beta-muramate in the cytosol. Anhydrous-N-Acetylmuramyl-tetrapeptide amidase, encoded by AMNPINJH_03845.
- H2O + Two linked disacharide pentapeptide murein units (uncrosslinked, middle of chain) → D-alanyl-D-alanine zwitterion + Two linked disacharide pentapeptide and tripeptide murein units (uncrosslinked, middle of chain) in the periplasm. Murein L,D-carboxypeptidase (murein5p5p) (periplasm), encoded by AMNPINJH_02777 or AMNPINJH_02203 or AMNPINJH_03085 or AMNPINJH_02971 or AMNPINJH_01813.
- H2O + Phosphatidylglycerophosphate (didodecanoyl, n-C12:0) → Phosphatidylglycerol (didodecanoyl, n-C12:0) + phosphate in the periplasm. Phosphatidylglycerol phosphate phosphatase (periplasm, n-C14:0), encoded by AMNPINJH_03561 or AMNPINJH_02584.
- H2O + Phosphatidylglycerophosphate (dioctadec-11-enoyl, n-C18:1) → Phosphatidylglycerol (dioctadec-11-enoyl, n-C18:1) + phosphate in the periplasm. Phosphatidylglycerol phosphate phosphatase (periplasm, n-C18:1), encoded by AMNPINJH_03561 or AMNPINJH_02584.
- 2-Acyl-sn-glycero-3-phosphoglycerol (n-C14:0) + H2O → sn-glycero-3-phosphoglycerol(1-) + hydron + tetradecanoate in the cytosol. Lysophospholipase L2 (2-acylglycerophosphoglycerol, n-C14:0), encoded by AMNPINJH_04548.
- 2-Acyl-sn-glycero-3-phosphoglycerol (n-C16:0) + H2O → sn-glycero-3-phosphoglycerol(1-) + hydron + hexadecanoate in the cytosol. Lysophospholipase L2 (2-acylglycerophosphoglycerol, n-C16:0), encoded by AMNPINJH_04548.
- 2-Acyl-sn-glycero-3-phosphoglycerol (n-C12:0) + H2O → dodecanoate + sn-glycero-3-phosphoglycerol(1-) + hydron in the cytosol. Lysophospholipase L2 (2-acylglycerophosphoglycerol, n-C12:0), encoded by AMNPINJH_04548.
- (Kdo)2-lipid A(6-) (E. coli) + Phosphatidylethanolamine (dihexadec-9enoyl, n-C16:1) → 1,2-di-palmitoleoyl-2-sn-glycerol + Phosphoethanolamine KDO(2)-lipid (A) in the periplasm. Phosphoethanolamine transferase (c-C16:1), encoded by AMNPINJH_00245.
- CDP-dipalmitoyl-sn-glycerol(2-) + L-serine → cytidine 5'-monophosphate(2-) + hydron + Phosphatidylserine (dihexadecanoyl, n-C16:0) in the cytosol. Phosphatidylserine syntase (n-C16:0), encoded by AMNPINJH_01235.
- H2O + Phosphatidylglycerophosphate (dihexadec-9-enoyl, n-C16:1) → Phosphatidylglycerol (dihexadec-9-enoyl, n-C16:1) + phosphate in the periplasm. Phosphatidylglycerol phosphate phosphatase (periplasm, n-C16:1), encoded by AMNPINJH_03561 or AMNPINJH_02584.
- H2O + Phosphatidylethanolamine (ditetradec-7-enoyl, n-C14:1) → 2-Acyl-sn-glycero-3-phosphoethanolamine (n-C14:1) + hydron + myristoleate in the periplasm. Phospholipase A1 (phosphatidylethanolamine, n-C14:1) (periplasm), encoded by AMNPINJH_04552.
- 2-Acyl-sn-glycero-3-phosphoethanolamine (n-C12:0) + H2O → dodecanoate + glycerophosphatidylethanolamine + hydron in the cytosol. Lysophospholipase L2 (2-acylglycerophosphoethanolamine, n-C12:0), encoded by AMNPINJH_04548.
- H2O + Phosphatidylethanolamine (didodecanoyl, n-C12:0) → PE(12:0/0:0) + dodecanoate + hydron in the periplasm. Phospholipase A2 (phosphatidylethanolamine, n-C12:0) (periplasm), encoded by AMNPINJH_04552.
- 2-dodecanoyl-sn-glycerol 3-phosphate + H2O → dodecanoate + sn-glycerol 3-phosphate(2-) + 2 hydron in the cytosol. Lysophospholipase L2 (2-acylglycerophosphotidate, n-C12:0), encoded by AMNPINJH_04548.
- H2O + Phosphatidylethanolamine (dihexadec-9enoyl, n-C16:1) → 1-Acyl-sn-glycero-3-phosphoethanolamine (n-C16:1) + hydron + palmitoleate in the periplasm. Phospholipase A2 (phosphatidylethanolamine, n-C16:1) (periplasm), encoded by AMNPINJH_04552.
- 1-Acyl-sn-glycero-3-phosphoethanolamine (n-C16:1) + H2O → glycerophosphatidylethanolamine + hydron + palmitoleate in the periplasm. Lysophospholipase L1 (2-acylglycerophosphoethanolamine, n-C16:1) (periplasm), encoded by AMNPINJH_03482.
- 2-tetradecanoyl-sn-glycerol 3-phosphate + H2O → sn-glycerol 3-phosphate(2-) + 2 hydron + tetradecanoate in the cytosol. Lysophospholipase L2 (2-acylglycerophosphotidate, n-C14:0), encoded by AMNPINJH_04548.
- 2-hexadecanoyl-sn-glycerol 3-phosphate + H2O → sn-glycerol 3-phosphate(2-) + 2 hydron + hexadecanoate in the cytosol. Lysophospholipase L2 (2-acylglycerophosphotidate, n-C16:0), encoded by AMNPINJH_04548.
- 2-hexadec-9-enoyl-sn-glycerol 3-phosphate + H2O → sn-glycerol 3-phosphate(2-) + 2 hydron + palmitoleate in the cytosol. Lysophospholipase L2 (2-acylglycerophosphotidate, n-C16:1), encoded by AMNPINJH_04548.
- 2-octadecanoyl-sn-glycerol 3-phosphate + H2O → sn-glycerol 3-phosphate(2-) + 2 hydron + octadecanoate in the cytosol. Lysophospholipase L2 (2-acylglycerophosphotidate, n-C18:0), encoded by AMNPINJH_04548.
- 2-octadec-11-enoyl-sn-glycerol 3-phosphate + H2O → sn-glycerol 3-phosphate(2-) + 2 hydron + oleate in the cytosol. Lysophospholipase L2 (2-acylglycerophosphotidate, n-C18:1), encoded by AMNPINJH_04548.
- GTP(4-) + H2O → Cyclic pyranopterin monophosphate + diphosphate(3-) in the cytosol. Cyclic pyranopterin monophosphate synthase, encoded by AMNPINJH_03122 and AMNPINJH_03124.
- ATP(4-) + (R)-lipoic acid → Lipoyl-AMP + diphosphate(3-) in the cytosol. Lipoate-ATP adenylate transferase, encoded by AMNPINJH_03973.
- Lipoyl-AMP → adenosine 5'-monophosphate(2-) + Lipoate (protein bound) in the cytosol. Lipoyl-adenylate protein ligase, encoded by AMNPINJH_03973.
- H2O + 1-O-methyl-Beta-D-glucuronate → D-glucopyranuronate + methanol in the cytosol. 1-O-Methyl-Beta-D-glucuronidase, encoded by AMNPINJH_02268.
- Fe-enterobactin + H2O → 2-3-dihydroxybenzoylserine trimer-Fe-III in the cytosol. Enterochelin Esterase (Fe containing), encoded by AMNPINJH_03398.
- 2 2-3-dihydroxybenzoylserine trimer-Fe-III + NADPH(4-) → 2 2-3-dihydroxybenzoylserine trimer + 2 iron(2+) + 3 hydron + NADP(3-) in the cytosol. Fe(III)-(2,3-dihydroxybenzoylserine)3 reductase via NADPH, encoded by AMNPINJH_00746.
- (S)-S-adenosyl-L-methionine + tellurite → S-adenosyl-L-homocysteine zwitterion + methanetelluronate(1-) in the cytosol. tellurite methyltransferase, encoded by AMNPINJH_02480.
- (2S)-2-hydroxy-3,4-diketopentyl phosphate(2-) → 3-hydroxy-5-phosphonooxypentane-2,4-dione in the cytosol. Phospho-AI-2 isomerase, encoded by AMNPINJH_02379.
- H2O + Isoprimeverose → D-glucopyranose + D-xylopyranose in the cytosol. ?-D-xyloside xylohydrolase, encoded by AMNPINJH_00130.
- (Kdo)2-lipid A(6-) (E. coli) + Phosphatidylethanolamine (dioctadec-11-enoyl, n-C18:1) → 1,2-di-[(11Z)-octadecenoyl]glycerol + Phosphoethanolamine KDO(2)-lipid (A) in the periplasm. Phosphoethanolamine transferase (c-C16:1), encoded by AMNPINJH_00245.
- FMN + H2O → phosphate + riboflavin in the periplasm. Acid phosphatase (FMN), encoded by AMNPINJH_03598.
- Ecoli_panGEMs__C16463 + H2O → pGpG(3-) in the cytosol. cyclic bis(3'->5')diguanylate 3'-guanylylhydrolase, encoded by AMNPINJH_02059 and AMNPINJH_03067 and AMNPINJH_03068 and AMNPINJH_01638 and AMNPINJH_01425 and AMNPINJH_00264 and AMNPINJH_04300 and AMNPINJH_03521 and AMNPINJH_02746 and AMNPINJH_02415 and AMNPINJH_02416.
- Ecoli_panGEMs__C11478 + (S)-S-adenosyl-L-methionine → Ecoli_panGEMs__C04728 + S-adenosyl-L-homocysteine zwitterion in the cytosol. S-adenosyl-L-methionine:tRNA 5-(aminomethyl)-2-thiouridylate N-methyltransferase, encoded by AMNPINJH_01484.
- Ecoli_panGEMs__cph4 → 7-carboxylato-7-deazaguanine + Ecoli_panGEMs__nh4 in the cytosol. 6-carboxy-5,6,7,8-tetrahydropterin ammonia-lyase, encoded by AMNPINJH_01079.
- Ecoli_panGEMs__acoa + L-glutamine → Ecoli_panGEMs__C02716 + coenzyme A(4-) in the cytosol. acyl-CoA:L-glutamine N-acyltransferase, encoded by AMNPINJH_01010 and AMNPINJH_01011.
- Ecoli_panGEMs__C22293 + H2O → acetate + cytidine in the cytosol. N4-acetylcytidine amidohydrolase, encoded by AMNPINJH_00936.
- Ecoli_panGEMs__C03798 → Ecoli_panGEMs__C03633 in the cytosol. peptidylproline cis-trans-isomerase, encoded by AMNPINJH_00450 and AMNPINJH_00432 and AMNPINJH_04598 and AMNPINJH_04130 and AMNPINJH_03927 and AMNPINJH_03452.
- 2 Ecoli_panGEMs__focytcc553 + Ecoli_panGEMs__h2o2 → 2 Ecoli_panGEMs__ficytc + 2 H2O in the cytosol. ferrocytochrome-c:hydrogen-peroxide oxidoreductase, encoded by AMNPINJH_00276.
- Ecoli_panGEMs__C21171 + H2O → Ecoli_panGEMs__C08362 + Ecoli_panGEMs__C21172 in the cytosol. [Wnt]-O-(9Z)-hexadec-9-enoyl-L-serine acylhydrolase, encoded by AMNPINJH_04156 and AMNPINJH_03295.
- Ecoli_panGEMs__G10599 + Ecoli_panGEMs__G10618 → Ecoli_panGEMs__G00008 + Ecoli_panGEMs__G10622 in the cytosol. dolichyl beta-D-glucosyl-phosphate:alpha-D-Glc-(1->3)-alpha-D-Glc-(1->3)-alpha-D-Man-(1->2)-alpha-D-Man-(1->2)-alpha-D-Man-(1->3)-[alpha-D-Man-(1->2)-alpha-D-Man-(1->3)-[alpha-D-Man-(1->2)-alpha-D-Man-(1->6)]-alpha-D-Man-(1->6)]-beta-D-Man-(1->4)-beta-D-GlcNAc-(1->4)-alpha-D-GlcNAc-diphosphodolichol alpha-1,2-glucosyltransferase (configuration-retaining), encoded by AMNPINJH_03615.
- Ecoli_panGEMs__cdpdag_cho + Ecoli_panGEMs__pglyc_cho → Ecoli_panGEMs__clpn_cho + cytidine 5'-monophosphate(2-) in the cytosol. CDP-diacylglycerol:phosphatidylglycerol diacylglycerolphosphotransferase (CMP-forming), encoded by AMNPINJH_02848.
- glutathionate(1-) → Ecoli_panGEMs__5oxpro + L-cysteinylglycine zwitterion in the cytosol. glutathione gamma-glutamyl cyclotransferase (5-oxo-L-proline producing), encoded by AMNPINJH_02692.
- Ecoli_panGEMs__C11516 + H2O → Ecoli_panGEMs__manglyc + phosphate in the cytosol. 2-O-(alpha-D-mannosyl)-3-phosphoglycerate phosphohydrolase, encoded by AMNPINJH_01895 and AMNPINJH_01896.
- Ecoli_panGEMs__C01256 + ATP(4-) → Ecoli_panGEMs__C01293 + ADP(3-) in the cytosol. ATP:[pyruvate dehydrogenase (acetyl-transferring)] phosphotransferase, encoded by AMNPINJH_02016.
- Ecoli_panGEMs__C01068 + CTP(4-) → Ecoli_panGEMs__C00789 + diphosphate(3-) in the cytosol. CTP:D-ribitol-5-phosphate cytidylyltransferase, encoded by AMNPINJH_01112.
- iron(3+) + Ferrichrome minus Fe(III) → Ferrichrome in the extracellular space. Ferrichrome Fe(III)-loading reaction (spontaneous), spontaneous (no gene).
- aerobactinate(3-) + iron(3+) → Aerobactin in the extracellular space. Aerobactin Fe-loading reaction (spontaneous), spontaneous (no gene).
- iron(3+) + Ferroxamine minus Fe(3) → Generic ferrioxamine-Fe-III in the extracellular space. Ferroxamine Fe3-loading reaction (spontaneous), spontaneous (no gene).
- enterobactin + iron(3+) → Fe-enterobactin in the extracellular space. Enterobactin Fe(III) binding (spontaneous), spontaneous (no gene).
- iron(3+) + Fe(III)hydoxamate, unloaded → Fe(III)hydroxamate in the extracellular space. Fe(III) hydroxamate Fe-loading reaction (spontaneaous), spontaneous (no gene).
- Coprogen unloaded (no Fe(III)) + iron(3+) → Coprogen in the extracellular space. Coprogen Fe-loading reaction (spontaneaous), spontaneous (no gene).
- 2 citrate(3-) + iron(3+) → Fe(III)dicitrate in the extracellular space. Dicitrate Fe(III) binding (spontaneous), spontaneous (no gene).
- GDP-alpha-D-mannose(2-) → Ecoli_panGEMs__gdpofuc_DUP1 + H2O in the cytosol. GDP-D-mannose dehydratase, encoded by GAP.
- Ecoli_panGEMs__gdpofuc_DUP1 → GDP-4-dehydro-6-deoxy-alpha-D-mannose(2-) in the cytosol. GDP-4-dehydro-6-deoxy-D-mannose epimerase, encoded by GAP.
- 2 O16 antigen undecaprenyl diphosphate → hydron + (O16 antigen)x2 undecaprenyl diphosphate + ditrans,polycis-undecaprenyl diphosphate(3-) in the periplasm. O16 antigen polymerase (periplasm), encoded by GAP.
- (O16 antigen)x2 undecaprenyl diphosphate + O16 antigen undecaprenyl diphosphate → hydron + (O16 antigen)x3 undecaprenyl diphosphate + ditrans,polycis-undecaprenyl diphosphate(3-) in the periplasm. O16 antigen polymerase (periplasm), encoded by GAP.
- (O16 antigen)x3 undecaprenyl diphosphate + O16 antigen undecaprenyl diphosphate → hydron + (O16 antigen)x4 undecaprenyl diphosphate + ditrans,polycis-undecaprenyl diphosphate(3-) in the periplasm. O16 antigen polymerase (periplasm), encoded by GAP.
- Core oligosaccharide lipid A + (O16 antigen)x4 undecaprenyl diphosphate → hydron + (O16 antigen)x4 core oligosaccharide lipid A + ditrans,polycis-undecaprenyl diphosphate(3-) in the periplasm. O16 anitgen (x4) ligase (periplasm), encoded by GAP.
- 2-hydroxycyclohepta-1,4,6-triene-1-carboxyl-CoA + H2O → 2-hydroxycyclohepta-1,4,6-triene-1-carboxylate + coenzyme A(4-) in the cytosol. 2-hydroxycyclohepta-1,4,6-triene-1-carboxyl-CoA thioesterase, encoded by GAP.
- citrate(3-) ⇌ cis-aconitate(3-) + H2O in the cytosol. aconitase (half-reaction A, Citrate hydro-lyase), encoded by AMNPINJH_03834 or AMNPINJH_02586.
- 2 Fe-enterobactin + NADPH(4-) → 2 enterobactin + 2 iron(2+) + hydron + NADP(3-) in the cytosol. Fe-enterobactin reduction via nadph, encoded by AMNPINJH_00746.
- 2 Fe(III)dicitrate + NADPH(4-) → 4 citrate(3-) + 2 iron(2+) + hydron + NADP(3-) in the cytosol. Ferric-dicitrate reductase via nadph, encoded by AMNPINJH_00746.